KBase model GCF_000025485.1: Nicotinate and nicotinamide metabolism
Organism: Allochromatium vinosum DSM 180
11 reactions and 11 genes.
The model file names no subsystems; reactions are grouped by the subsystem or pathway that their identifiers have in BiGG, VMH, KEGG or MetaCyc, so a group may be only a fragment of its pathway.

1. Nicotinamide ribonucleotide phosphohydrolase, EC 3.1.3.5
   H2O + Nicotinamide ribonucleotide => Phosphate + N-Ribosylnicotinamide  (cytosol)
   Genes: ALVIN_RS00925
   KEGG R02323

2. NADPH:NAD+ oxidoreductase (B-specific), EC 1.6.1.1, 1.6.1.2, 1.6.1.3
   NAD + NADPH <=> NADH + NADP  (cytosol)
   Genes: ALVIN_RS12525 or (ALVIN_RS04135 and ALVIN_RS04130) or ALVIN_RS04140
   KEGG R00112

3. ATP:NAD+ 2'-phosphotransferase, EC 2.7.1.23
   ATP + NAD <=> NADP + ADP + H+  (cytosol)
   Genes: ALVIN_RS06825
   KEGG R00104

4. L-aspartate:oxygen oxidoreductase, EC 1.4.3.16
   O2 + L-Aspartate => H2O2 + H+ + Iminoaspartate  (cytosol)
   Genes: ALVIN_RS08555
   KEGG R00481

5. glycerone phosphate:iminosuccinate alkyltransferase (cyclizing), EC 2.5.1.72
   Glycerone-phosphate + Iminoaspartate => 2 H2O + Phosphate + Quinolinate  (cytosol)
   Genes: ALVIN_RS05430
   KEGG R04292

6. Nicotinate-nucleotide:pyrophosphate phosphoribosyltransferase (carboxylating), EC 2.4.2.19
   H+ + PRPP + Quinolinate => CO2 + PPi + Nicotinate ribonucleotide  (cytosol)
   Genes: ALVIN_RS01740
   KEGG R03348

7. Nicotinate D-ribonucleotide phosphohydrolase, EC 3.1.3.5
   H2O + Nicotinate ribonucleotide => Phosphate + Nicotinate D-ribonucleoside  (cytosol)
   Genes: ALVIN_RS00925
   KEGG R03346

8. ATP:nicotinamide-nucleotide adenylyltransferase, EC 2.7.7.1, 2.7.7.18
   ATP + Nicotinate ribonucleotide <=> PPi + Deamido-NAD  (cytosol)
   Genes: ALVIN_RS10695
   KEGG R03005

9. Deamido-NAD+:L-glutamine amido-ligase (AMP-forming), EC 6.3.5.1
   H2O + ATP + L-Glutamine + Deamido-NAD => NAD + PPi + AMP + L-Glutamate + 2 H+  (cytosol)
   Genes: ALVIN_RS03930
   KEGG R00257

10. deamido-NAD+:ammonia ligase (AMP-forming), EC 6.3.1.5, 6.3.5.1
   ATP + NH3 + Deamido-NAD => NAD + PPi + AMP + 2 H+  (cytosol)
   Genes: ALVIN_RS03930
   KEGG R00189

11. Nicotinate D-ribonucleotide:diphosphate phosphoribosyltransferase, EC 2.4.2.11
   PRPP + Niacin => PPi + Nicotinate ribonucleotide  (cytosol)
   KEGG R01724

Genes: ALVIN_RS05430, ALVIN_RS00925, ALVIN_RS03930, ALVIN_RS01740, ALVIN_RS10695, ALVIN_RS12525, ALVIN_RS04135, ALVIN_RS04130, ALVIN_RS04140, ALVIN_RS06825, ALVIN_RS08555